One subsystem of SRR9206322.asm1 (Gibbons-Lab/2021_microbiome_course_data), a genome-scale metabolic model of an organism or community that the file does not name: 8 reactions and 2 genes.
The model file names no subsystems; reactions are grouped by the subsystem or pathway that their identifiers have in BiGG, VMH, KEGG or MetaCyc, so a group may be only a fragment of its pathway.

1. NADH hydratase
   H2O + NADH → (R)-NADHX  (cytosol)
   Genes: k141_14_174 (can also be spontaneous)

2. NADHX epimerase
   Adenosine 5'-(3-{5-[(2S)-5-carbamoyl-2-hydroxy-3,4-dihydropyridin-1-yl]-5-deoxy-?-D-ribofuranosyl} dihydrogen diphosphate) ⇌ (R)-NADHX  (cytosol)
   Genes: k141_14_31

3. NADH hydratase
   H2O + NADH → Adenosine 5'-(3-{5-[(2S)-5-carbamoyl-2-hydroxy-3,4-dihydropyridin-1-yl]-5-deoxy-?-D-ribofuranosyl} dihydrogen diphosphate)  (cytosol)
   Genes: k141_14_174 (can also be spontaneous)

4. NADHX dehydratase
   ADP + Adenosine 5'-(3-{5-[(2S)-5-carbamoyl-2-hydroxy-3,4-dihydropyridin-1-yl]-5-deoxy-?-D-ribofuranosyl} dihydrogen diphosphate) → AMP + H+ + NADH + Phosphate  (cytosol)
   Genes: k141_14_31

5. NADPH hydratase
   H2O + NADPH → (R)-NADPHX  (cytosol)
   Genes: k141_14_174 (can also be spontaneous)

6. NADPHX epimerase
   (R)-NADPHX ⇌ (S)-NADPHX  (cytosol)
   Genes: k141_14_31

7. NADPHX dehydratase
   ADP + (S)-NADPHX → AMP + H+ + NADPH + Phosphate  (cytosol)
   Genes: k141_14_31

8. NADPH hydratase
   H2O + NADPH → (S)-NADPHX  (cytosol)
   Genes: k141_14_174 (can also be spontaneous)

Subsystem: Metabolite Repair